# Base excision repair - Sulfitobacter sp. DSM 110093
KEGG pathway sulm03410
Organism: Sulfitobacter sp. DSM 110093 (Prokaryotes > Bacteria > Alphaproteobacteria > Rhodobacterales)
Projected from a reference pathway through KEGG orthologs, so not all of it need apply to this organism.
Only part of this genome's gene assignments is listed here.
Class: Genetic Information Processing > Replication and repair

[Genes]
* polA (DSM110093_03286): DNA polymerase I [K02335; EC 2.7.7.7]
* mutM (DSM110093_03395): formamidopyrimidine-DNA glycosylase [K10563; EC 3.2.2.23, 4.2.99.18]
* nth (DSM110093_03264): endonuclease III [K10773; EC 3.2.2.-, 4.2.99.18]
